Inositol phosphate metabolism in an organism or community that the file does not name
Subsystem of BPE_RA2 (Devlin-Moyer/macaw), a genome-scale metabolic model of an organism or community that the file does not name. It holds 3 reactions and 3 genes.

- H2O + myo-Inositol 4-phosphate <=> Orthophosphate + myo-Inositol in the system. 1D-myo-inositol 4-phosphate phosphohydrolase (EC 3.1.3.25), encoded by BP1902 or BP2813.
- H2O + 1-Phosphatidyl-D-myo-inositol => 1,2-Diacyl-sn-glycerol + Inositol 1-phosphate in the system. 1-Phosphatidyl-D-myo-inositol inositolphosphohydrolase (EC 3.1.4.3, 3.1.4.11, 4.6.1.13), encoded by BP2337.
- H2O + Inositol 1-phosphate => Orthophosphate + myo-Inositol in the system. 1D-myo-inositol 1-phosphate phosphohydrolase (EC 3.1.3.25), encoded by BP1902 or BP2813.